One subsystem of 33036.3 (emmamglass/ProbioticsAndWomensHealth), a genome-scale metabolic model of Anaerococcus tetradius: 4 reactions and 4 genes.
The model file names no subsystems; reactions are grouped by the subsystem or pathway that their identifiers have in BiGG, VMH, KEGG or MetaCyc, so a group may be only a fragment of its pathway.
Gene identifiers with a prefix, such as apr:Apre_1350, appear to be sequence matches in KEGG and can belong to other species.

- 4-Hydroxybutanoate + Acetyl-CoA <=> 4-Hydroxybutyryl-CoA + Acetate in the cytosol. RXN-8889 (EC 2.8.3.-), encoded by apr:Apre_1350.
- BDOH + NAD <=> ACTN + NADH + H+ in the cytosol. (R,R)-Butane-2,3-diol:NAD+ oxidoreductase (EC 1.1.1.4), encoded by barc:AOA65_0251.
- (-)-acetoin + NAD <=> DTYL + NADH + H+ in the cytosol. (R)-Acetoin:NAD+ oxidoreductase (EC 1.1.1.303), encoded by barc:AOA65_0251.
- Butanal + NAD + CoA <=> NADH + H+ + Butyryl-CoA in the cytosol. butanal dehydrogenase (EC 1.2.1.10, 1.2.1.57, 1.2.1.87), encoded by ols:Olsu_0316 or csq:CSCA_1619.

Subsystem: Butanoate metabolism